One subsystem of ArabidopsisCoreModel (emilpaulitz/PCM), a genome-scale metabolic model of an organism or community that the file does not name: 5 reactions.

reaction | equation | compartment | EC | gene rule | PMID
R12254 | O2 + 2 1,4-Dihydroxy-2-naphthoate ⇌ 2 H2O + 2 2-Carboxy-1,4-naphthoquinone | chloroplast | - | unknown gene | -
phylloquinone:oxidized-dithiothreitol oxidoreductase | Vitamin K1 epoxide + Dithiothreitol → H2O + Phylloquinone + Oxidized dithiothreitol | chloroplast | 1.17.4.4 | unknown gene | -
dithiothreitol reductase; mechanism unknown; required forphylloquinone biosynthesis | H+ + NADPH + Oxidized dithiothreitol → NADP+ + Dithiothreitol | chloroplast | - | - | -
peptidyl-glutamate 4-carboxylase (2-methyl-3-phytyl-1,4-naphthoquinone-epoxidizing) | O2 + CO2 + Phylloquinol + Gla protein precursor → H2O + Vitamin K1 epoxide + Gla protein | chloroplast | 4.1.1.90 | unknown gene | -
recycling of Gla protein precursor; mechanism unknown; required for phylloquinone biosynthesis | Gla protein → CO2 + Gla protein precursor | chloroplast | - | - | -

Subsystem: Phylloquinone biosynthesis